Citrate cycle (TCA cycle) - Brucella suis bv. 2 PT09143
KEGG pathway bsup00020
Organism: Brucella suis bv. 2 PT09143 (Prokaryotes > Bacteria > Alphaproteobacteria > Brucella)
Projected from a reference pathway through KEGG orthologs, so not all of it need apply to this organism.
Class: Metabolism > Carbohydrate metabolism

[Citrate cycle (TCA cycle, Krebs cycle) (module M00009, complete in this genome)]
1. Acetyl-CoA + Oxaloacetate <=> Citrate. Citrate + CoA <=> Acetyl-CoA + H2O + Oxaloacetate (R00351, EC 2.3.3.1). Catalysed by citrate synthase: gltA (BSPT1_I0561).
2. Citrate <=> Isocitrate. Citrate <=> cis-Aconitate + H2O (R01325, EC 4.2.1.3). Catalysed by aconitate hydratase: BSPT1_I0089. Then: Isocitrate <=> cis-Aconitate + H2O (R01900, EC 4.2.1.3). Catalysed by aconitate hydratase: BSPT1_I0089. Alternatively: Citrate <=> Isocitrate (R01324, EC 4.2.1.3). Catalysed by aconitate hydratase: BSPT1_I0089.
3. Isocitrate => 2-Oxoglutarate. Isocitrate + NADP+ <=> Oxalosuccinate + NADPH + H+ (R01899, EC 1.1.1.42). Catalysed by isocitrate dehydrogenase: BSPT1_I0511. Then: Oxalosuccinate <=> 2-Oxoglutarate + CO2 (R00268, EC 1.1.1.42). Catalysed by isocitrate dehydrogenase: BSPT1_I0511. Alternatively: Isocitrate + NADP+ <=> 2-Oxoglutarate + CO2 + NADPH + H+ (R00267, EC 1.1.1.42). Catalysed by isocitrate dehydrogenase: BSPT1_I0511.
4. 2-Oxoglutarate + Enzyme N6-(lipoyl)lysine => [Dihydrolipoyllysine-residue succinyltransferase] S-succinyldihydrolipoyllysine. 2-Oxoglutarate + Thiamin diphosphate <=> 3-Carboxy-1-hydroxypropyl-ThPP + CO2 (R00621, EC 1.2.4.2). Catalysed by 2-oxoglutarate dehydrogenase E1 component: sucA (BSPT1_I1741). Then: 3-Carboxy-1-hydroxypropyl-ThPP + Enzyme N6-(lipoyl)lysine <=> [Dihydrolipoyllysine-residue succinyltransferase] S-succinyldihydrolipoyllysine + Thiamin diphosphate (R03316, EC 1.2.4.2). Catalysed by 2-oxoglutarate dehydrogenase E1 component: sucA. Alternatively: 2-Oxoglutarate + Enzyme N6-(lipoyl)lysine <=> [Dihydrolipoyllysine-residue succinyltransferase] S-succinyldihydrolipoyllysine + CO2 (R01700, EC 1.2.4.2). Catalysed by 2-oxoglutarate dehydrogenase E1 component: sucA.
5. [Dihydrolipoyllysine-residue succinyltransferase] S-succinyldihydrolipoyllysine <=> Succinyl-CoA + Enzyme N6-(dihydrolipoyl)lysine. Succinyl-CoA + Enzyme N6-(dihydrolipoyl)lysine <=> CoA + [Dihydrolipoyllysine-residue succinyltransferase] S-succinyldihydrolipoyllysine (R02570, EC 2.3.1.61). Catalysed by 2-oxoglutarate dehydrogenase E2 component (dihydrolipoamide succinyltransferase): sucB (BSPT1_I1740).
6. Enzyme N6-(dihydrolipoyl)lysine <=> Enzyme N6-(lipoyl)lysine. Enzyme N6-(dihydrolipoyl)lysine + NAD+ <=> Enzyme N6-(lipoyl)lysine + NADH + H+ (R07618, EC 1.8.1.4). Catalysed by dihydrolipoyl dehydrogenase: lpdA-1 (BSPT1_I0582), lpdA-3 (BSPT1_II0479), lpdA (BSPT1_I1736).
7. Succinyl-CoA <=> Succinate. ATP + Succinate + CoA <=> ADP + Orthophosphate + Succinyl-CoA (R00405, EC 6.2.1.5). Catalysed by succinyl-CoA synthetase alpha subunit: BSPT1_I1743; succinyl-CoA synthetase beta subunit: BSPT1_I1744. Alternatively: Succinyl-CoA + Acetate <=> Acetyl-CoA + Succinate (R10343, EC 2.8.3.18). Catalysed by succinyl-CoA:acetate CoA-transferase: BSPT1_I0654.
8. Succinate <=> Fumarate. Quinone + Succinate <=> Hydroquinone + Fumarate (R02164, EC 1.3.5.1). Catalysed by succinate dehydrogenase flavoprotein subunit: sdhA (BSPT1_I1719); succinate dehydrogenase iron-sulfur subunit: BSPT1_I1718; succinate dehydrogenase cytochrome b subunit: BSPT1_I1721; succinate dehydrogenase membrane anchor subunit: sdhD (BSPT1_I1720).
9. Fumarate <=> (S)-Malate. (S)-Malate <=> Fumarate + H2O (R01082, EC 4.2.1.2). Catalysed by fumarate hydratase, class I: BSPT1_I0754; fumarate hydratase, class II: BSPT1_II0155.
10. (S)-Malate <=> Oxaloacetate. (S)-Malate + NAD+ <=> Oxaloacetate + NADH + H+ (R00342, EC 1.1.1.37). Catalysed by malate dehydrogenase: mdh (BSPT1_I1745).

[Pyruvate oxidation, pyruvate => acetyl-CoA (module M00307, complete in this genome)]
1. Pyruvate + Thiamin diphosphate => 2-(alpha-Hydroxyethyl)thiamine diphosphate. Pyruvate + Thiamin diphosphate <=> 2-(alpha-Hydroxyethyl)thiamine diphosphate + CO2 (R00014, EC 1.2.4.1). Catalysed by pyruvate dehydrogenase E1 component subunit alpha: BSPT1_I0579; pyruvate dehydrogenase E1 component subunit beta: BSPT1_I0580.
2. 2-(alpha-Hydroxyethyl)thiamine diphosphate + Enzyme N6-(lipoyl)lysine <=> [Dihydrolipoyllysine-residue acetyltransferase] S-acetyldihydrolipoyllysine + Thiamin diphosphate (R03270, EC 1.2.4.1). Catalysed by pyruvate dehydrogenase E1 component subunit alpha: BSPT1_I0579; pyruvate dehydrogenase E1 component subunit beta: BSPT1_I0580.
3. [Dihydrolipoyllysine-residue acetyltransferase] S-acetyldihydrolipoyllysine <=> Acetyl-CoA + Enzyme N6-(dihydrolipoyl)lysine. Acetyl-CoA + Enzyme N6-(dihydrolipoyl)lysine <=> CoA + [Dihydrolipoyllysine-residue acetyltransferase] S-acetyldihydrolipoyllysine (R02569, EC 2.3.1.12). Catalysed by pyruvate dehydrogenase E2 component (dihydrolipoyllysine-residue acetyltransferase): aceF (BSPT1_I0581), BSPT1_II0002.
Alternative to steps 1-3: Pyruvate => Acetyl-CoA. Pyruvate + CoA + NAD+ <=> Acetyl-CoA + CO2 + NADH + H+ (R00209, EC 1.2.1.104). Catalysed by pyruvate dehydrogenase E1 component subunit alpha: BSPT1_I0579; pyruvate dehydrogenase E1 component subunit beta: BSPT1_I0580; dihydrolipoyl dehydrogenase: lpdA-1, lpdA-3, lpdA; pyruvate dehydrogenase E2 component (dihydrolipoyllysine-residue acetyltransferase): aceF, BSPT1_II0002.
4. Enzyme N6-(dihydrolipoyl)lysine <=> Enzyme N6-(lipoyl)lysine. Reaction R07618 (lpdA-1, lpdA-3, lpdA), as in step 6 of module M00009.

[Further reactions]
Oxaloacetate => Phosphoenolpyruvate. ATP + Oxaloacetate <=> ADP + Phosphoenolpyruvate + CO2 (R00341, EC 4.1.1.49). Catalysed by phosphoenolpyruvate carboxykinase (ATP): BSPT1_I1904.
Pyruvate => Oxaloacetate. ATP + Pyruvate + HCO3- <=> ADP + Orthophosphate + Oxaloacetate (R00344, EC 6.4.1.1). Catalysed by pyruvate carboxylase: pyc (BSPT1_II1214).

[Modules complete in this genome]
Citrate cycle, first carbon oxidation, oxaloacetate => 2-oxoglutarate (M00010)
Citrate cycle, second carbon oxidation, 2-oxoglutarate => oxaloacetate (M00011)
Gluconeogenesis, oxaloacetate => fructose-6P (M00003)
Citrate cycle (TCA cycle, Krebs cycle) (M00009)
Pyruvate oxidation, pyruvate => acetyl-CoA (M00307)
